One subsystem of ecoli_k12_genome (kshitijtandon/fisabio-gapseq-workshop), a genome-scale metabolic model of an organism or community that the file does not name: 71 reactions and 14 genes.

- 2-Oxoglutarate + L-Leucine <-> L-Glutamate + 4MOP in the cytosol. L-Leucine:2-oxoglutarate aminotransferase (EC 2.6.1.42), encoded by YP_026247.1.
- 2-Oxoglutarate + L-Valine <-> L-Glutamate + 3-Methyl-2-oxobutanoate in the cytosol. L-Valine:2-oxoglutarate aminotransferase (EC 2.6.1.42), encoded by YP_026247.1.
- 2-Oxoglutarate + L-Isoleucine <-> L-Glutamate + 3MOP in the cytosol. L-Isoleucine:2-oxoglutarate aminotransferase (EC 2.6.1.42), encoded by YP_026247.1.
- NAD + CoA + 3MOP -> CO2 + NADH + 2-Methylbutyryl-CoA in the cytosol. (S)-3-methyl-2-oxopentanoate:NAD+ 2-oxidoreductase (CoA-methylbutanoylating) (EC 1.2.1.25), encoded by NP_415255.1.
- NAD + CoA + 3-Methyl-2-oxobutanoate -> CO2 + NADH + Isobutyryl-CoA in the cytosol. 3-methyl-2-oxobutanoate:NAD+ oxidoreductase (CoA-mehtylpropanoylating) (EC 1.2.1.25), encoded by NP_415255.1.
- NAD + CoA + 4MOP -> CO2 + NADH + Isovaleryl-CoA in the cytosol. 4-methyl-2-oxopentanoate:NAD+ oxidoreductase (CoA-mehtylpropanoylating) (EC 1.2.1.25), encoded by NP_415255.1.
- H+ + NADH + (2E)-Dodecenoyl-[acp] -> NAD + Dodecanoyl-ACP in the cytosol. Dodecanoyl-[acyl-carrier protein]:malonyl-CoA C-acyltransferase(decarboxylating, oxoacyl- and enoyl-reducing) (EC 1.3.1.9), encoded by NP_414579.4 or NP_415804.1 or NP_416216.5 or NP_416319.1.
- H+ + Dodecanoyl-ACP + Malonyl-acyl-carrierprotein- -> CO2 + 3-oxotetradecanoyl-acp + ACP in the cytosol. dodecanoyl-[acyl-carrier-protein]:malonyl-[acyl-carrier-protein] C-acyltransferase (decarboxylating) (EC 2.3.1.180), encoded by NP_414579.4 or NP_415609.1 or NP_415613.1 or NP_416216.5 or NP_416319.1 or NP_416826.1.
- NADP + HMA <-> H+ + NADPH + 3-oxotetradecanoyl-acp in the cytosol. (3R)-3-Hydroxytetradecanoyl-[acyl-carrier-protein]:NADP+ oxidoreductase (EC 1.1.1.100), encoded by NP_414579.4 or NP_415611.1 or NP_416216.5 or NP_416319.1.
- H2O + Dodecanoyl-ACP -> H+ + ACP + ddca in the cytosol. Dodecanoyl-[acyl-carrier-protein] hydrolase (EC 3.1.2.14), encoded by NP_415027.1 or NP_417926.1.
- (R)-3-Hydroxybutanoyl-[acyl-carrier protein] -> H2O + But-2-enoyl-[acyl-carrier protein] in the cytosol. (3R)-3-Hydroxybutanoyl-[acyl-carrier-protein] hydro-lyase (EC 4.2.1.59, 4.2.1.58, 4.2.1.60, 4.2.1.61), encoded by NP_414722.1 or NP_415474.1.
- H+ + NADH + But-2-enoyl-[acyl-carrier protein] -> NAD + Butyryl-ACP in the cytosol. Butyryl-[acyl-carrier protein]:malonyl-CoA C-acyltransferase(decarboxylating, oxoacyl- and enoyl-reducing) (EC 1.3.1.9), encoded by NP_414579.4 or NP_415804.1 or NP_416216.5 or NP_416319.1.
- H+ + Butyryl-ACP + Malonyl-acyl-carrierprotein- -> CO2 + 3-Oxohexanoyl-[acp] + ACP in the cytosol. butyryl-[acyl-carrier protein]:malonyl-[acyl-carrier-protein] C-acyltransferase (decarboxylating) (EC 2.3.1.180), encoded by NP_414579.4 or NP_415609.1 or NP_415613.1 or NP_416216.5 or NP_416319.1 or NP_416826.1.
- NADP + D-3-Hydroxyhexanoyl-[acp] <-> H+ + NADPH + 3-Oxohexanoyl-[acp] in the cytosol. (3R)-3-Hydroxyhexanoyl-[acyl-carrier-protein]:NADP+ oxidoreductase (EC 1.1.1.100), encoded by NP_414579.4 or NP_415611.1 or NP_416216.5 or NP_416319.1.
- H+ + NADPH + But-2-enoyl-[acyl-carrier protein] -> NADP + Butyryl-ACP in the cytosol. Butyryl-[acyl-carrier protein]:malonyl-CoA C-acyltransferase(decarboxylating, oxoacyl- and enoyl-reducing and thioester-hydrolysing) (EC 1.3.1.39, 1.3.1.10), encoded by NP_415804.1.
- (R)-3-Hydroxyacyl-[acyl-carrier protein] <-> H2O + But-2-enoyl-[acyl-carrier protein] in the cytosol. 3-hydroxyacyl-[acyl-carrier-protein] dehydratase (n-C4:0) (EC 4.2.1.59, 4.2.1.58, 4.2.1.60, 4.2.1.61), encoded by NP_414722.1 or NP_415474.1.
- D-3-Hydroxyhexanoyl-[acp] <-> H2O + (2E)-Hexenoyl-[acp] in the cytosol. (3R)-3-Hydroxybutanoyl-[acyl-carrier-protein] hydro-lyase (EC 4.2.1.59, 4.2.1.58, 4.2.1.60, 4.2.1.61), encoded by NP_414579.4 or NP_414722.1 or NP_415474.1 or NP_416216.5 or NP_416319.1.
- H+ + NADH + (2E)-Hexenoyl-[acp] -> NAD + Hexanoyl-ACP in the cytosol. Hexanoyl-[acyl-carrier protein]:malonyl-CoA C-acyltransferase(decarboxylating, oxoacyl- and enoyl-reducing) (EC 1.3.1.9), encoded by NP_414579.4 or NP_415804.1 or NP_416216.5 or NP_416319.1.
- H+ + Hexanoyl-ACP + Malonyl-acyl-carrierprotein- -> CO2 + 3-oxooctanoyl-acp + ACP in the cytosol. hexanoyl-[acyl-carrier protein]:malonyl-[acyl-carrier-protein] C-acyltransferase (decarboxylating) (EC 2.3.1.180), encoded by NP_414579.4 or NP_415609.1 or NP_415613.1 or NP_416216.5 or NP_416319.1 or NP_416826.1.
- NADP + (R)-3-Hydroxyoctanoyl-[acyl-carrier protein] <-> H+ + NADPH + 3-oxooctanoyl-acp in the cytosol. (3R)-3-Hydroxyoctanoyl-[acyl-carrier-protein]:NADP+ oxidoreductase (EC 1.1.1.100), encoded by NP_414579.4 or NP_415611.1 or NP_416216.5 or NP_416319.1.
- H+ + NADPH + (2E)-Hexenoyl-[acp] -> NADP + Hexanoyl-ACP in the cytosol. Hexanoyl-[acyl-carrier protein]:oxoacyl- and enoyl-reducing and thioester-hydrolysing) (EC 2.3.1.86, 2.3.1.85), encoded by NP_414579.4 or NP_415804.1 or NP_416216.5 or NP_416319.1.
- R-3-hydroxypalmitoyl-acyl-carrierprotein- <-> H2O + (2E)-Hexadecenoyl-[acp] in the cytosol. (3R)-3-Hydroxypalmitoyl-[acyl-carrier-protein] hydro-lyase (EC 4.2.1.59, 4.2.1.58, 4.2.1.60, 4.2.1.61), encoded by NP_414579.4 or NP_414722.1 or NP_415474.1 or NP_416216.5 or NP_416319.1.
- H+ + NADH + (2E)-Hexadecenoyl-[acp] -> NAD + hexadecanoyl-acp in the cytosol. Hexadecanoyl-[acyl-carrier protein]:malonyl-CoA C-acyltransferase(decarboxylating, oxoacyl- and enoyl-reducing) (EC 1.3.1.9), encoded by NP_414579.4 or NP_415804.1 or NP_416216.5 or NP_416319.1.
- H+ + NADPH + (2E)-Hexadecenoyl-[acp] -> NADP + hexadecanoyl-acp in the cytosol. Hexadecanoyl-[acyl-carrier protein:malonyl-CoA C-acyltransferase(decarboxylating, oxoacyl- and enoyl-reducing and thioester-hydrolysing) (EC 2.3.1.86, 2.3.1.85), encoded by NP_414579.4 or NP_415804.1 or NP_416216.5 or NP_416319.1.
- H+ + NADH + (2E)-Hexadecenoyl-[acp] -> NAD + Palmitoyl-ACP in the cytosol. trans hexadecenoyl-[acp] reductase (EC 1.3.1.9), encoded by NP_415804.1.
- H+ + NADPH + (2E)-Hexadecenoyl-[acp] <-> NADP + Palmitoyl-ACP in the cytosol. trans hexadecenoyl-[acp] reductase (NADPH, B-specific) (EC 1.3.1.39, 1.3.1.10), encoded by NP_415804.1.
- (R)-3-Hydroxyoctanoyl-[acyl-carrier protein] -> H2O + (2E)-Octenoyl-[acp] in the cytosol. (3R)-3-Hydroxybutanoyl-[acyl-carrier-protein] hydro-lyase (EC 4.2.1.59, 4.2.1.58, 4.2.1.60, 4.2.1.61), encoded by NP_414579.4 or NP_414722.1 or NP_415474.1 or NP_416216.5 or NP_416319.1.
- H+ + NADH + (2E)-Octenoyl-[acp] -> NAD + Octanoyl-ACP in the cytosol. Octanoyl-[acyl-carrier protein]:malonyl-CoA C-acyltransferase(decarboxylating, oxoacyl- and enoyl-reducing) (EC 1.3.1.9), encoded by NP_414579.4 or NP_415804.1 or NP_416216.5 or NP_416319.1.
- H+ + Octanoyl-ACP + Malonyl-acyl-carrierprotein- -> CO2 + 3-oxodecanoyl-acp + ACP in the cytosol. Octanoyl-[acyl-carrier protein]:malonyl-[acyl-carrier-protein] C-acyltransferase (decarboxylating) (EC 2.3.1.180), encoded by NP_414579.4 or NP_415609.1 or NP_415613.1 or NP_416216.5 or NP_416319.1 or NP_416826.1.
- H+ + NADPH + 3-oxodecanoyl-acp -> NADP + (R)-3-Hydroxydecanoyl-[acyl-carrier protein] in the cytosol. (3R)-3-Hydroxydecanoyl-[acyl-carrier-protein]:NADP+ oxidoreductase (EC 1.1.1.100), encoded by NP_414579.4 or NP_415611.1 or NP_416216.5 or NP_416319.1.
- (R)-3-Hydroxydecanoyl-[acyl-carrier protein] <-> H2O + (2E)-Decenoyl-[acp] in the cytosol. (3R)-3-Hydroxybutanoyl-[acyl-carrier-protein] hydro-lyase (EC 4.2.1.59, 4.2.1.58, 4.2.1.60, 4.2.1.61), encoded by NP_414579.4 or NP_414722.1 or NP_415474.1 or NP_416216.5 or NP_416319.1.
- H+ + NADH + (2E)-Decenoyl-[acp] -> NAD + Decanoyl-ACP in the cytosol. Decanoyl-[acyl-carrier protein]:malonyl-CoA C-acyltransferase(decarboxylating, oxoacyl- and enoyl-reducing) (EC 1.3.1.9), encoded by NP_414579.4 or NP_415804.1 or NP_416216.5 or NP_416319.1.
- H+ + Decanoyl-ACP + Malonyl-acyl-carrierprotein- -> CO2 + 3-oxododecanoyl-acp + ACP in the cytosol. Decanoyl-[acyl-carrier protein]:malonyl-[acyl-carrier-protein] C-acyltransferase (decarboxylating) (EC 2.3.1.180), encoded by NP_414579.4 or NP_415609.1 or NP_415613.1 or NP_416216.5 or NP_416319.1 or NP_416826.1.
- NADP + D-3-Hydroxydodecanoyl-[acp] <-> H+ + NADPH + 3-oxododecanoyl-acp in the cytosol. (3R)-3-Hydroxydodecanoyl-[acyl-carrier-protein]:NADP+ oxidoreductase (EC 1.1.1.100), encoded by NP_414579.4 or NP_415611.1 or NP_416216.5 or NP_416319.1.
- H2O + Decanoyl-ACP -> H+ + ACP + Decanoate in the cytosol. fatty-acyl-ACP hydrolase (EC 3.1.2.14), encoded by NP_415027.1.
- H+ + NADPH + (2E)-Decenoyl-[acp] -> NADP + Decanoyl-ACP in the cytosol. Decanoyl-[acyl-carrier protein]:malonyl-CoA C-acyltransferase(decarboxylating, oxoacyl- and enoyl-reducing and thioester-hydrolysing) (EC 2.3.1.86, 2.3.1.85), encoded by NP_414579.4 or NP_415804.1 or NP_416216.5 or NP_416319.1.
- H2O + Octanoyl-ACP -> H+ + ACP + octanoate in the cytosol. fatty-acyl-ACP hydrolase (EC 3.1.2.14), encoded by NP_415027.1.
- H+ + NADPH + (2E)-Octenoyl-[acp] -> NADP + Octanoyl-ACP in the cytosol. Octanoyl-[acyl-carrier protein]:malonyl-CoA C-acyltransferase(decarboxylating, oxoacyl- and enoyl-reducing and thioester-hydrolysing) (EC 2.3.1.86, 2.3.1.85), encoded by NP_414579.4 or NP_415804.1 or NP_416216.5 or NP_416319.1.
- HMA <-> H2O + (2E)-Tetradecenoyl-[acp] in the cytosol. (3R)-3-Hydroxypalmitoyl-[acyl-carrier-protein] hydro-lyase (EC 4.2.1.59, 4.2.1.58, 4.2.1.60, 4.2.1.61), encoded by NP_414579.4 or NP_414722.1 or NP_415474.1 or NP_416216.5 or NP_416319.1.
- H+ + NADH + (2E)-Tetradecenoyl-[acp] -> NAD + Myristoyl-ACP in the cytosol. Tetradecanoyl-[acyl-carrier protein]:malonyl-CoA C-acyltransferase(decarboxylating, oxoacyl- and enoyl-reducing) (EC 1.3.1.9), encoded by NP_414579.4 or NP_415804.1 or NP_416216.5 or NP_416319.1.
- H+ + Myristoyl-ACP + Malonyl-acyl-carrierprotein- -> CO2 + 3-oxohexadecanoyl-acp + ACP in the cytosol. Tetradecanoyl-[acyl-carrier protein]:malonyl-[acyl-carrier-protein] C-acyltransferase (decarboxylating) (EC 2.3.1.180), encoded by NP_414579.4 or NP_415609.1 or NP_415613.1 or NP_416216.5 or NP_416319.1 or NP_416826.1.
- NADP + R-3-hydroxypalmitoyl-acyl-carrierprotein- <-> H+ + NADPH + 3-oxohexadecanoyl-acp in the cytosol. (3R)-3-Hydroxypalmitoyl-[acyl-carrier-protein]:NADP+ oxidoreductase (EC 1.1.1.100), encoded by NP_414579.4 or NP_415611.1 or NP_416216.5 or NP_416319.1.
- H2O + Myristoyl-ACP -> H+ + ACP + Myristic acid in the cytosol. fatty-acyl-ACP hydrolase (EC 3.1.2.14), encoded by NP_415027.1.
- H+ + NADPH + (2E)-Tetradecenoyl-[acp] -> NADP + Myristoyl-ACP in the cytosol. Tetradecanoyl-[acyl-carrier protein]:malonyl-CoA C-acyltransferase(decarboxylating, oxoacyl- and enoyl-reducing and thioester-hydrolysing) (EC 2.3.1.86, 2.3.1.85), encoded by NP_414579.4 or NP_415804.1 or NP_416216.5 or NP_416319.1.
- NADP + (R)-3-Hydroxybutanoyl-[acyl-carrier protein] <-> H+ + NADPH + Acetoacetyl-ACP in the cytosol. (3R)-3-Hydroxybutanoyl-[acyl-carrier protein]:NADP+ oxidoreductase (EC 1.1.1.100), encoded by NP_414579.4 or NP_415611.1 or NP_416216.5 or NP_416319.1.
- H+ + Malonyl-acyl-carrierprotein- + Acetyl-ACP -> CO2 + Acetoacetyl-ACP + ACP in the cytosol. Acyl-[acyl-carrier-protein]:malonyl-[acyl-carrier-protein] C-acyltransferase (decarboxylating) (EC 2.3.1.180), encoded by NP_414579.4 or NP_415609.1 or NP_415613.1 or NP_416216.5 or NP_416319.1 or NP_416826.1.
- H+ + NADPH + (2E)-Dodecenoyl-[acp] -> NADP + Dodecanoyl-ACP in the cytosol. Dodecanoyl-[acyl-carrier protein]: malonyl-CoA C-acyltransferase(decarboxylating, oxoacyl- and enoyl-reducing and thioester-hydrolysing) (EC 2.3.1.86, 2.3.1.85), encoded by NP_414579.4 or NP_415804.1 or NP_416216.5 or NP_416319.1.
- H+ + NADH + trans-2,3-Dehydroacyl-[acyl-carrier protein] -> NAD + Acyl-[acyl-carrier protein] in the cytosol. acyl-[acyl-carrier-protein]:NAD+ oxidoreductase (EC 1.3.1.9), encoded by NP_415804.1.
- H+ + NADPH + trans-2,3-Dehydroacyl-[acyl-carrier protein] -> NADP + Acyl-[acyl-carrier protein] in the cytosol. Acyl-[acyl-carrier protein]:NADP+ oxidoreductase (A-specific) (EC 1.3.1.39, 1.3.1.10), encoded by NP_415804.1.
- R-3-hydroxypalmitoyl-acyl-carrierprotein- <-> H2O + 2-Hexadecenoyl-[acyl-carrier protein] in the cytosol. (3R)-3-Hydroxypalmitoyl-[acyl-carrier protein] hydro-lyase (EC 4.2.1.59, 4.2.1.58, 4.2.1.60, 4.2.1.61), encoded by NP_414722.1 or NP_415474.1.
- H+ + NADH + (2E)-Octadecenoyl-[acp] -> NAD + Stearoyl-[acyl-carrier protein] in the cytosol. rxn07579 (EC 1.3.1.9), encoded by NP_415804.1.
- H2O + Stearoyl-[acyl-carrier protein] -> H+ + ACP + ocdca in the cytosol. RXN-9548 (EC 3.1.2.14), encoded by NP_415027.1.
- H+ + NADPH + 3-oxo-cis-dodec-5-enoyl-[acyl-carrier protein] <-> NADP + (R)-3-hydroxy-cis-dodec-5-enoyl-[acyl-carrier protein] in the cytosol. 3-oxoacyl-[acyl-carrier-protein] reductase (n-C12:1) (EC 1.1.1.100), encoded by NP_415611.1.
- (R)-3-hydroxy-cis-dodec-5-enoyl-[acyl-carrier protein] -> H2O + trans-3-cis-5-dodecenoyl-[acyl-carrier protein] in the cytosol. 3-hydroxyacyl-[acyl-carrier-protein] dehydratase (n-C12:1) (EC 4.2.1.59, 4.2.1.58, 4.2.1.60, 4.2.1.61), encoded by NP_414722.1 or NP_415474.1.
- H+ + NADH + trans-3-cis-5-dodecenoyl-[acyl-carrier protein] <-> NAD + cis-dodec-5-enoyl-[acyl-carrier protein] in the cytosol. enoyl-[acyl-carrier-protein] reductase (NADH) (n-C12:1) (EC 1.3.1.9), encoded by NP_415804.1.
- H+ + NADPH + trans-3-cis-5-dodecenoyl-[acyl-carrier protein] <-> NADP + cis-dodec-5-enoyl-[acyl-carrier protein] in the cytosol. enoyl-[acyl-carrier-protein] reductase (NADPH) (n-C12:1) (EC 1.3.1.39, 1.3.1.10), encoded by NP_415804.1.
- H+ + NADPH + 3-oxo-cis-myristol-7-eoyl-[acyl-carrier protein] <-> NADP + (R)-3-hydroxy-cis-myristol-7-eoyl-[acyl-carrier protein] in the cytosol. 3-oxoacyl-[acyl-carrier-protein] reductase (n-C14:1) (EC 1.1.1.100), encoded by NP_415611.1.
- (R)-3-hydroxy-cis-myristol-7-eoyl-[acyl-carrier protein] -> H2O + trans-3-cis-7-myristoleoyl-[acyl-carrier protein] in the cytosol. 3-hydroxyacyl-[acyl-carrier-protein] dehydratase (n-C14:1) (EC 4.2.1.59, 4.2.1.58, 4.2.1.60, 4.2.1.61), encoded by NP_414722.1 or NP_415474.1.
- H+ + NADH + trans-3-cis-7-myristoleoyl-[acyl-carrier protein] <-> NAD + Tetradecenoyl-ACP in the cytosol. enoyl-[acyl-carrier-protein] reductase (NADH) (n-C14:1) (EC 1.3.1.9), encoded by NP_415804.1.
- H+ + NADPH + trans-3-cis-7-myristoleoyl-[acyl-carrier protein] <-> NADP + Tetradecenoyl-ACP in the cytosol. enoyl-[acyl-carrier-protein] reductase (NADPH) (n-C14:1) (EC 1.3.1.39, 1.3.1.10), encoded by NP_415804.1.
- H+ + NADPH + 3-oxo-cis-palm-9-eoyl-[acyl-carrier protein] <-> NADP + (R)-3-hydroxy-cis-palm-9-eoyl-[acyl-carrier protein] in the cytosol. 3-oxoacyl-[acyl-carrier-protein] reductase (n-C16:1) (EC 1.1.1.100), encoded by NP_415611.1.
- (R)-3-hydroxy-cis-palm-9-eoyl-[acyl-carrier protein] -> H2O + trans-3-cis-9-palmitoleoyl-[acyl-carrier protein] in the cytosol. 3-hydroxyacyl-[acyl-carrier-protein] dehydratase (n-C16:1) (EC 4.2.1.59, 4.2.1.58, 4.2.1.60, 4.2.1.61), encoded by NP_414722.1 or NP_415474.1.
- H+ + NADH + trans-3-cis-9-palmitoleoyl-[acyl-carrier protein] <-> NAD + Hexadecenoyl-ACP in the cytosol. enoyl-[acyl-carrier-protein] reductase (NADH) (n-C16:1) (EC 1.3.1.9), encoded by NP_415804.1.
- H+ + NADPH + trans-3-cis-9-palmitoleoyl-[acyl-carrier protein] <-> NADP + Hexadecenoyl-ACP in the cytosol. enoyl-[acyl-carrier-protein] reductase (NADPH) (n-C16:1) (EC 1.3.1.39, 1.3.1.10), encoded by NP_415804.1.
- H+ + NADPH + 3-Oxooctadecanoyl-[acyl-carrier protein] <-> NADP + R-3-Hydroxyoctadecanoyl-acyl-carrierprotein- in the cytosol. 3-oxoacyl-[acyl-carrier-protein] reductase (n-C18:0) (EC 1.1.1.100), encoded by NP_415611.1.
- R-3-Hydroxyoctadecanoyl-acyl-carrierprotein- -> H2O + trans-octadec-2-enoyl-[acyl-carrier protein] in the cytosol. 3-hydroxyacyl-[acyl-carrier-protein] dehydratase (n-C18:0) (EC 4.2.1.59, 4.2.1.58, 4.2.1.60, 4.2.1.61), encoded by NP_414722.1 or NP_415474.1.
- H+ + NADPH + 3-oxo-cis-vacc-11-enoyl-[acyl-carrier protein] <-> NADP + (R)-3-hydroxy-cis-vacc-11-enoyl-[acyl-carrier protein] in the cytosol. 3-oxoacyl-[acyl-carrier-protein] reductase (n-C18:1) (EC 1.1.1.100), encoded by NP_415611.1.
- (R)-3-hydroxy-cis-vacc-11-enoyl-[acyl-carrier protein] -> H2O + trans-3-cis-11-vacceoyl-[acyl-carrier protein] in the cytosol. 3-hydroxyacyl-[acyl-carrier-protein] dehydratase (n-C18:1) (EC 4.2.1.59, 4.2.1.58, 4.2.1.60, 4.2.1.61), encoded by NP_414722.1 or NP_415474.1.
- H+ + NADH + trans-3-cis-11-vacceoyl-[acyl-carrier protein] <-> NAD + Octadecenoyl-ACP in the cytosol. enoyl-[acyl-carrier-protein] reductase (NADH) (n-C18:1) (EC 1.3.1.9), encoded by NP_415804.1.
- H+ + NADPH + trans-3-cis-11-vacceoyl-[acyl-carrier protein] <-> NADP + Octadecenoyl-ACP in the cytosol. enoyl-[acyl-carrier-protein] reductase (NADPH) (n-C18:1) (EC 1.3.1.39, 1.3.1.10), encoded by NP_415804.1.
- H2O + Octadecanoyl-ACP -> H+ + ACP + ocdca in the cytosol. fatty-acyl-ACP hydrolase (EC 3.1.2.14), encoded by NP_415027.1.

Genes: YP_026247.1, NP_415255.1, NP_414579.4, NP_415804.1, NP_416216.5, NP_416319.1, NP_414722.1, NP_415474.1, NP_415611.1, NP_415609.1, NP_415613.1, NP_416826.1, NP_415027.1, NP_417926.1

Subsystem: anteiso-branched-chain fatty acid biosynthesis